Carotenoid biosynthesis in Halobacillus halophilus (strain ATCC 35676 / DSM 2266 / JCM 20832 / NBRC 102448/ NCIMB 2269)
Subsystem of Path2Models BMID000000142604, a genome-scale metabolic model of Halobacillus halophilus (strain ATCC 35676 / DSM 2266 / JCM 20832 / NBRC 102448/ NCIMB 2269). It holds 10 reactions and 4 genes.
The model assigns no subsystems; reactions are grouped by the KEGG pathway of their KEGG reaction, so a group may be only a fragment of its pathway. Arrows are two-way because the pipeline did not curate directions.

1. 4,4'-diaponeurosporenoate glucosyltransferase (MNXR17446_i), EC 2.4.1.-
   4,4'-diaponeurosporenoate <-> glucosyl-4,4'-diaponeurosporenoate  (intracellular)
   Genes: HBHAL_2335

2. Geranylgeranyl-diphosphate:geranylgeranyl-diphosphate geranylgeranyltransferase (MNXR57020_i), EC 2.5.1.32, 2.5.1.99
   2 Geranylgeranyl diphosphate <-> diphosphate(3-) + (1R,2R,3R)-prephytoene diphosphate  (intracellular)
   Genes: HBHAL_2762

3. prephytoene diphosphate:geranylgeranyl-diphosphate geranylgeranyltransferase (MNXR15602_i), EC 2.5.1.32
   diphosphate(3-) + 15-cis-phytoene <-> (1R,2R,3R)-prephytoene diphosphate  (intracellular)
   Genes: HBHAL_2762

4. prephytoene diphosphate:geranylgeranyl-diphosphate geranylgeranyltransferase (MNXR8603_i), EC 2.5.1.32, 2.5.1.99
   diphosphate(3-) + all-trans-phytoene <-> (1R,2R,3R)-prephytoene diphosphate  (intracellular)
   Genes: HBHAL_2762

5. 4,4'-diaponeurosporene,AH2:oxygen 4-oxidoreductase (MNXR60469_i), EC 1.14.99.44
   4 H2O + 4,4'-diaponeurosporenoate + 3 an oxidized electron acceptor <-> all-trans-4,4'-diaponeurosporene + 3 AH2 + 3 dioxygen  (intracellular)
   Genes: HBHAL_1313

6. 15-cis-phytoene:acceptor oxidoreductase (MNXR61213_i), EC 1.3.99.-, 1.3.99.28, 1.3.99.29, 1.3.99.30, 1.3.99.31
   15-cis-phytoene + an oxidized electron acceptor <-> all-trans-phytofluene + AH2  (intracellular)
   Genes: HBHAL_2760

7. 15-cis-phytoene:acceptor oxidoreductase (MNXR59715_i), EC 1.3.5.5, 1.3.99.-, 1.3.99.28, 1.3.99.29, 1.3.99.30, 1.3.99.31
   all-trans-zeta-carotene + AH2 <-> all-trans-phytofluene + an oxidized electron acceptor  (intracellular)
   Genes: HBHAL_2760

8. Neurosporene, hydrogen-donor:oxygen oxidoreductase (MNXR59719_i), EC 1.3.5.6, 1.3.99.26, 1.3.99.30, 1.3.99.31
   2 H2O + lycopene + an oxidized electron acceptor <-> AH2 + dioxygen + neurosporene  (intracellular)
   Genes: HBHAL_2760

9. zeta-Carotene, hydrogen-donor:oxygen oxidoreductase (MNXR59717_i), EC 1.3.5.6, 1.3.99.26, 1.3.99.28, 1.3.99.30, 1.3.99.31
   2 H2O + an oxidized electron acceptor + neurosporene <-> all-trans-zeta-carotene + AH2 + dioxygen  (intracellular)
   Genes: HBHAL_2760

10. 4,4'-diapolycopene,AH2:oxygen oxidoreductase (4,4'-hydroxylating) (MNXR61208_i), EC 1.14.99.44
   6 H2O + 4,4'-diapolycopenedial + 4 an oxidized electron acceptor <-> all-trans-4,4'-diapolycopene + 4 AH2 + 4 dioxygen  (intracellular)
   Genes: HBHAL_1313